Organism: Bos taurus
Category: Metabolite Pathway / Metabolic

## Description
A triglyceride (TG, triacylglycerol, TAG, or triacylglyceride) is an ester derived from glycerol and three fatty acids. Triglycerides are the main constituents of body fat in humans and other animals, as well as vegetable fat. They are also present in the blood to enable the bidirectional transference of adipose fat and blood glucose from the liver, and are a major component of human skin oils (Wikipedia). De novo biosynthesis of triglycerides is also known as the phosphatidic acid pathway, and it is mainly associated with the liver and adipose tissue. All membrane-localized enzymes are coloured dark green in the image. First, dihydroxyacetone phosphate (or glycerone phosphate) from glycolysis is used by the cytosolic enzyme glycerol-3-phosphate dehydrogenase [NAD(+)] to synthesize sn-glycerol 3-phosphate. Second, the mitochondrial outer membrane enzyme glycerol-3-phosphate acyltransferase esterifies an acyl-group to the sn-1 position of sn-glycerol 3-phosphate to form 1-acyl-sn-glycerol 3-phosphate (lysophosphatidic acid or LPA). The next three steps are localized to the endoplasmic reticulum membrane. The enzyme 1-acyl-sn-glycerol-3-phosphate acyltransferase converts LPA into phosphatidic acid (1,2-diacyl-sn-glycerol 3-phosphate) by esterifying an acyl-group to the sn-2 position of the glycerol backbone. Next, magnesium-dependent phosphatidate phosphatase catalyzes the conversion of phosphatidic acid into diacylglycerol. Last, the enzyme diacylglycerol O-acyltransferase synthesizes triacylglycerol from diacylglycerol and a fatty acyl-CoA.

## Steps
1. NADH + Dihydroxyacetone phosphate + Hydrogen Ion => NAD + Glycerol 3-phosphate; enzyme: Glycerol-3-phosphate dehydrogenase [NAD(+)], cytoplasmic (GPD1)
2. Glycerol 3-phosphate + Stearidonoyl-CoA => Coenzyme A + LPA(18:4(6Z,9Z,12Z,15Z)/0:0); enzyme: Dihydroxyacetone phosphate acyltransferase (GNPAT)
3. Transport: LPA(18:4(6Z,9Z,12Z,15Z)/0:0) [Mitochondrial Outer Membrane] => LPA(18:4(6Z,9Z,12Z,15Z)/0:0) [Endoplasmic Reticulum Membrane]
4. LPA(18:4(6Z,9Z,12Z,15Z)/0:0) + Docosadienoyl-CoA => Coenzyme A + PA(18:4(6Z,9Z,12Z,15Z)/22:2(13Z,16Z)); enzyme: 1-acyl-sn-glycerol-3-phosphate acyltransferase alpha (AGPAT1)
5. Water + PA(18:4(6Z,9Z,12Z,15Z)/22:2(13Z,16Z)) => DG(18:4(6Z,9Z,12Z,15Z)/22:2(13Z,16Z)/0:0) + Phosphate; enzyme: Lipin 1 (LPIN1)
6. DG(18:4(6Z,9Z,12Z,15Z)/22:2(13Z,16Z)/0:0) + Osbondoyl-CoA => Coenzyme A + TG(18:4(6Z,9Z,12Z,15Z)/22:2(13Z,16Z)/22:5(4Z,7Z,10Z,13Z,16Z)); enzyme: Diacylglycerol O-acyltransferase 1 (DGAT1)

## Linked pathways
Glycolysis via Dihydroxyacetone phosphate

## Proteins
Glycerol-3-phosphate dehydrogenase [NAD(+)], cytoplasmic (GPD1, Q5EA88); Dihydroxyacetone phosphate acyltransferase (GNPAT, A4IF87); Lipin 1 (LPIN1, E1BPE8); Diacylglycerol O-acyltransferase 1 (DGAT1, Q8MK44); 1-acyl-sn-glycerol-3-phosphate acyltransferase alpha (AGPAT1, Q95JH2)

## Metabolites
Coenzyme A; DG(18:4(6Z,9Z,12Z,15Z)/22:2(13Z,16Z)/0:0); Dihydroxyacetone phosphate; Docosadienoyl-CoA; Glycerol 3-phosphate; Hydrogen Ion; LPA(18:4(6Z,9Z,12Z,15Z)/0:0); NAD; NADH; Osbondoyl-CoA; PA(18:4(6Z,9Z,12Z,15Z)/22:2(13Z,16Z)); Phosphate; Stearidonoyl-CoA; TG(18:4(6Z,9Z,12Z,15Z)/22:2(13Z,16Z)/22:5(4Z,7Z,10Z,13Z,16Z)); Water

## References
PMID 8944226, PMID 16305752, PMID 11860120, PMID 19393038, PMID 11827942, PMID 12077321

Pathway: De Novo Triacylglycerol Biosynthesis TG(18:4(6Z,9Z,12Z,15Z)/22:2(13Z,16Z)/22:5(4Z,7Z,10Z,13Z,16Z)) (SMP0076156, PW077172)